857099.9 (emmamglass/PATHGENN): Methane metabolism
Organism: Streptococcus mutans OMZ175
6 reactions and 7 genes.
The model file names no subsystems; reactions are grouped by the subsystem or pathway that their identifiers have in BiGG, VMH, KEGG or MetaCyc, so a group may be only a fragment of its pathway.
Gene identifiers with a prefix, such as smj:SMULJ23_1477, appear to be sequence matches in KEGG and can belong to other species.

- Glyceraldehyde3-phosphate + Glycerone-phosphate <-> D-fructose-1,6-bisphosphate in the cytosol. Fructose-Bisphosphate Aldolase, Putative (EC 4.1.2.13), encoded by smj:SMULJ23_1477 or smj:SMULJ23_0080.
- ATP + D-fructose-6-phosphate <-> ADP + H+ + D-fructose-1,6-bisphosphate in the cytosol. Phosphofructokinase (EC 2.7.1.11), encoded by smu:SMU_1191.
- 7,8-didemethyl-8-hydroxy-5-deazariboflavin + lactyl-(2)-diphospho-(5')-guanosine -> 10-[(2S,3S,4R)-5-{[(1S)-1-carboxylatoethyl phosphonato]oxy}-2,3,4-trihydroxypentyl]-8-hydroxy- 2,4-dioxo-2H,3H,4H,10H-pyrimido[4,5-b]quinolin-3-ide + H+ + GMP in the cytosol. (2S)-Lactyl-2-Diphospho-5'-Guanosine:7,8-Didemethyl-8-Hydroxy-5-Deazariboflavin Lactylphosphotransferase (EC 2.7.8.28), encoded by msi:Msm_0974.
- S-(Hydroxymethyl)glutathione + NAD <-> NADH + H+ + S-Formylglutathione in the cytosol. RXN-2962 (EC 1.-.-.-, 1.1.1.284), encoded by smc:SmuNN2025_0109.
- S-Formylglutathione + H2O <-> GSH + Formate + H+ in the cytosol. S-FORMYLGLUTATHIONE-HYDROLASE-RXN (EC 3.1.2.12), encoded by smu:SMU_118c.
- H4MPT + L-Serine <-> 5,10-Methylenetetrahydromethanopterin + H2O + Glycine in the cytosol. 5,10-methylenetetrahydromethanopterin:glycine hydroxymethyltransferase (EC 2.1.2.-, 2.1.2.1), encoded by smj:SMULJ23_0953.

Genes: smu:SMU_118c, smj:SMULJ23_1477, smj:SMULJ23_0080, msi:Msm_0974, smc:SmuNN2025_0109, smu:SMU_1191, smj:SMULJ23_0953